Tyrosine metabolism in Escherichia coli O26 H11 str CFSAN001629
Subsystem of AGORA2 Escherichia coli O26 H11 str CFSAN001629, a genome-scale metabolic model of Escherichia coli O26 H11 str CFSAN001629, version 2.01. It holds 15 reactions and 16 genes.

1. 3-Hydroxyphenylacetate,NADH:oxygen oxidoreductase (3-hydroxylating) (3HPHACOX), EC 1.14.13.3
   3-Hydroxyphenylacetate + H+ + NADH + O2 -> (3,4-dihydroxyphenyl)acetate + H2O + NAD+  (cytosol)
   Genes: CFSAN001629_RS21055

2. 3,4-dihydroxyphenylacetate 2,3-dioxygenase (DHPDO), EC 1.13.11.15
   (3,4-dihydroxyphenyl)acetate + O2 -> 5-Carboxymethyl-2-hydroxymuconate semialdehyde + H+  (cytosol)
   Genes: CFSAN001629_RS21025

3. 4 carboxy 2 hydroxymuconate 6 semialdehyde dehydrogenase (4C2HM6SADH), EC 1.1.1.312
   5-Carboxymethyl-2-hydroxymuconate semialdehyde + H2O + NAD+ -> 5-Carboxymethyl-2-hydroxymuconate + 2 H+ + NADH  (cytosol)
   Genes: CFSAN001629_RS21020

4. 5 carboxymethyl 2 hydroxymuconate delta isomerase (5CM2HMUDI), EC 5.3.3.10
   5-Carboxymethyl-2-hydroxymuconate <-> 5-Carboxy-2-oxohept-3-enedioate  (cytosol)
   Genes: CFSAN001629_RS21030

5. 5 carboxy 2 oxohept 3 enedioate decarboxylation (5C2O3EDDC), EC 4.1.1.68
   5-Carboxy-2-oxohept-3-enedioate + H+ -> 2-Hydroxyhepta-2-4-dienedioate + CO2  (cytosol)
   Genes: CFSAN001629_RS21015

6. 2-hydroxyhepta-2,4-diene-1,7-dioate isomerase (HHDDI), EC 4.1.1.68
   2-Hydroxyhepta-2-4-dienedioate <-> 2-Oxohept-3-ene-1,7-dioate  (cytosol)
   Genes: CFSAN001629_RS21015

7. 2-oxo-hept-3-ene-1,7-dioate hydratase (OHEDH), EC 4.2.1.-
   2-Oxohept-3-ene-1,7-dioate + H2O -> 2,4-Dihydroxyhept-2-enedioate  (cytosol)
   Genes: CFSAN001629_RS21035

8. 2,4-dihydroxyhept-2-ene-1,7-dioic acid aldolase (DHEDAA), EC 4.1.2.52
   2,4-Dihydroxyhept-2-enedioate -> Pyruvate + Succinic semialdehyde  (cytosol)
   Genes: CFSAN001629_RS21040

9. 4-hydroxyphenylacetate,nadh[c]:oxygen oxidoreductase (3-hydroxylating) (4HP34DHPD), EC 1.14.13.3
   4-hydroxyphenylacetate + H+ + NADH + O2 -> (3,4-dihydroxyphenyl)acetate + H2O + NAD+  (cytosol)
   Genes: CFSAN001629_RS21055

10. Arogenate dehydrogenase (NAD+) (L_AROND), EC 1.3.1.43
   L-Arogenate + NAD+ <-> CO2 + NADH + L-tyrosine  (cytosol)
   Genes: 1232150.3.3074_10_23.peg

11. 2-iminoacetate synthase (2IMZS)
   S-Adenosyl-L-methionine + NADPH + L-tyrosine <-> 5-Deoxyadenosine + H+ + Iminoglycine + L-methionine + NADP+ + p-Cresol  (cytosol)
   Genes: 1232150.3.1877.peg

12. Tyrosine Transaminase (TYRTA), EC 2.6.1.1, 2.6.1.5, 2.6.1.57, 2.6.1.9
   2-Oxoglutarate + L-tyrosine <-> 3-(4-hydroxyphenyl)pyruvate + L-glutamate  (cytosol)
   Genes: 1232150.3.1217_21.peg or 1232150.3.2014_21.peg or 1232150.3.3183_16.peg or 1232150.3.3907_16_21.peg or 1232150.3.3907_16_21.peg or 1232150.3.4102_20.peg

13. prephenate dehydrogenase (PPND), EC 1.3.1.12
   NAD+ + Prephenate -> 3-(4-hydroxyphenyl)pyruvate + CO2 + NADH  (cytosol)
   Genes: 1232150.3.3074_10_23.peg

14. PrephenateNADP+ oxidoreductase(decarboxylating) (PPND2), EC 1.3.1.13
   NADP+ + Prephenate -> 3-(4-hydroxyphenyl)pyruvate + CO2 + NADPH  (cytosol)
   Genes: CFSAN001629_RS12265

15. Tyramine:Oxygen Oxidoreductase (Deaminating) (Flavin-Containing) (Cytosol) (TYROXDAc), EC 1.4.3.21, 1.4.3.4, 1.4.9.2, 1.4.99.4
   H2O + O2 + Tyramine -> (4-hydroxyphenyl)acetaldehyde + Hydrogen peroxide + Ammonium  (cytosol)
   Genes: CFSAN001629_RS17025

Genes: 1232150.3.1877.peg, CFSAN001629_RS21055, CFSAN001629_RS21020, CFSAN001629_RS21015, CFSAN001629_RS21030, CFSAN001629_RS21040, CFSAN001629_RS21025, 1232150.3.3074_10_23.peg, CFSAN001629_RS21035, CFSAN001629_RS12265, CFSAN001629_RS17025, 1232150.3.1217_21.peg, 1232150.3.2014_21.peg, 1232150.3.3183_16.peg, 1232150.3.3907_16_21.peg, 1232150.3.4102_20.peg